Zeatin biosynthesis in Thioalkalimicrobium cyclicum (strain DSM 14477 / JCM 11371 / ALM1)
Subsystem of Path2Models BMID000000141408, a genome-scale metabolic model of Thioalkalimicrobium cyclicum (strain DSM 14477 / JCM 11371 / ALM1). It holds 1 reaction and 1 gene.
The model assigns no subsystems; reactions are grouped by the KEGG pathway of their KEGG reaction, so a group may be only a fragment of its pathway. Arrows are two-way because the pipeline did not curate directions.

reaction | equation | compartment | EC | gene rule | PMID
MNXR59223_i: delta2-isopentenyl-diphosphate:tRNA isopentenyltransferase | Dimethylallyl diphosphate + polynucleotide <=> diphosphate(3-) + tRNA containing 6-isopentenyladenosine | intracellular | 2.5.1.75, 2.5.1.8 | Thicy_0510 | -